blankName (saracardoso/Metabolic_Models): Fatty acid biosynthesis (even-chain)
Organism: Homo sapiens
30 reactions and 6 genes.

- acetyl-[ACP] + H+ + malonyl-[ACP] -> [ACP] + acetoacetyl-[ACP] + CO2 in the cytosol. MAR02152 (EC 2.3.1.85, 2.3.1.179), encoded by OXSM or FASN. PMID 11750882, 4452359, 6137188, 7567999, 7834997, 8962082. KEGG R04355; MetaNetX MNXR100912. Closed in the default model.
- acetoacetyl-[ACP] + H+ + NADPH -> (R)-3-hydroxybutanoyl-[ACP] + NADP+ in the cytosol. MAR02153 (EC 2.3.1.85, 2.3.1.86, 1.1.1.100), encoded by FASN. PMID 11750882, 4452359, 6137188, 7567999, 7834997, 8962082. KEGG R04533; MetaNetX MNXR94951. Closed in the default model.
- (R)-3-hydroxybutanoyl-[ACP] -> but-2-enoyl-[ACP] + H2O in the cytosol. MAR02154 (EC 2.3.1.85, 4.2.1.59), encoded by FASN. PMID 6137188, 8962082. KEGG R04428; MetaNetX MNXR94886. Closed in the default model.
- but-2-enoyl-[ACP] + H+ + NADPH -> butyryl-[ACP] + NADP+ in the cytosol. MAR02155 (EC 2.1.3.85, 1.3.1.39), encoded by PECR or MECR or FASN. KEGG R04430; MetaNetX MNXR108884. Closed in the default model.
- butyryl-[ACP] + H+ + malonyl-[ACP] -> [ACP] + 3-oxohexanoyl-[ACP] + CO2 in the cytosol. MAR02156 (EC 2.3.1.85, 2.3.1.41, 2.3.1.179), encoded by OXSM or FASN. PMID 11750882, 4452359, 6137188, 7567999, 7834997, 8962082. KEGG R04952; MetaNetX MNXR109245. Closed in the default model.
- 3-oxohexanoyl-[ACP] + H+ + NADPH -> D-3-hydroxyhexanoyl-[ACP] + NADP+ in the cytosol. MAR02157 (EC 2.3.1.85, 2.3.1.86, 1.1.1.100), encoded by FASN. PMID 11750882, 4452359, 6137188, 7567999, 7834997, 8962082. KEGG R04953; MetaNetX MNXR94952. Closed in the default model.
- D-3-hydroxyhexanoyl-[ACP] -> (2E)-hexenoyl-[ACP] + H2O in the cytosol. MAR02158 (EC 2.3.1.85, 4.2.1.59), encoded by FASN. PMID 7567999. KEGG R04954; MetaNetX MNXR94887. Closed in the default model.
- (2E)-hexenoyl-[ACP] + H+ + NADPH -> hexanoyl-[ACP] + NADP+ in the cytosol. MAR02159 (EC 2.3.1.85, 1.3.1.39), encoded by FASN. PMID 7567999. Rhea 41833, 41832; KEGG R04956; MetaNetX MNXR109247. Closed in the default model.
- H+ + hexanoyl-[ACP] + malonyl-[ACP] -> [ACP] + 3-oxooctanoyl-[ACP] + CO2 in the cytosol. MAR02160 (EC 2.3.1.85, 2.3.1.41, 2.3.1.179), encoded by OXSM or FASN. PMID 11750882, 4452359, 6137188, 7567999, 7834997, 8962082. KEGG R04957; MetaNetX MNXR109248. Closed in the default model.
- 3-oxooctanoyl-[ACP] + H+ + NADPH -> (R)-3-hydroxyoctanoyl-[ACP] + NADP+ in the cytosol. MAR02161 (EC 2.3.1.85, 2.3.1.86, 1.1.1.100), encoded by FASN. PMID 11750882, 4452359, 6137188, 7567999, 7834997, 8962082. KEGG R04536; MetaNetX MNXR94953. Closed in the default model.
- (R)-3-hydroxyoctanoyl-[ACP] -> (2E)-octenoyl-[ACP] + H2O in the cytosol. MAR02162 (EC 2.3.1.85, 4.2.1.59), encoded by FASN. PMID 7567999. KEGG R04537; MetaNetX MNXR94888. Closed in the default model.
- (2E)-octenoyl-[ACP] + H+ + NADPH -> NADP+ + octanoyl-[ACP] in the cytosol. MAR02163 (EC 2.3.1.85, 1.3.1.39), encoded by FASN. PMID 7567999. Rhea 41849, 41848; KEGG R04959; MetaNetX MNXR109250. Closed in the default model.
- H+ + malonyl-[ACP] + octanoyl-[ACP] -> [ACP] + 3-oxodecanoyl-[ACP] + CO2 in the cytosol. MAR02164 (EC 2.3.1.85, 2.3.1.41, 2.3.1.179), encoded by OXSM or FASN. PMID 11750882, 4452359, 6137188, 7567999, 7834997, 8962082. KEGG R04960; MetaNetX MNXR109251. Closed in the default model.
- 3-oxodecanoyl-[ACP] + H+ + NADPH -> (R)-3-hydroxydecanoyl-[ACP] + NADP+ in the cytosol. MAR02165 (EC 2.3.1.85, 2.3.1.86, 1.1.1.100), encoded by FASN. PMID 11750882, 4452359, 6137188, 7567999, 7834997, 8962082. KEGG R04534; MetaNetX MNXR94941. Closed in the default model.
- (R)-3-hydroxydecanoyl-[ACP] -> (2E)-decenoyl-[ACP] + H2O in the cytosol. MAR02166 (EC 2.3.1.85, 4.2.1.59), encoded by FASN. PMID 7567999. KEGG R04535; MetaNetX MNXR94876. Closed in the default model.
- (2E)-decenoyl-[ACP] + H+ + NADPH -> decanoyl-[ACP] + NADP+ in the cytosol. MAR02167 (EC 2.3.1.85, 1.3.1.39), encoded by FASN. PMID 7567999. Rhea 41865, 41864; KEGG R04962; MetaNetX MNXR109253. Closed in the default model.
- decanoyl-[ACP] + H+ + malonyl-[ACP] -> [ACP] + 3-oxododecanoyl-[ACP] + CO2 in the cytosol. MAR02168 (EC 2.3.1.85, 2.3.1.41, 2.3.1.179), encoded by OXSM or FASN. PMID 11750882, 4452359, 6137188, 7567999, 7834997, 8962082. KEGG R04963; MetaNetX MNXR109254. Closed in the default model.
- 3-oxododecanoyl-[ACP] + H+ + NADPH -> D-3-hydroxydodecanoyl-[ACP] + NADP+ in the cytosol. MAR02169 (EC 2.3.1.85, 2.3.1.86, 1.1.1.100), encoded by FASN. PMID 11750882, 4452359, 6137188, 7567999, 7834997, 8962082. KEGG R04964; MetaNetX MNXR94942. Closed in the default model.
- D-3-hydroxydodecanoyl-[ACP] -> (2E)-dodecenoyl-[ACP] + H2O in the cytosol. MAR02170 (EC 2.3.1.85, 4.2.1.59), encoded by FASN. PMID 7567999. KEGG R04965; MetaNetX MNXR94877. Closed in the default model.
- (2E)-dodecenoyl-[ACP] + H+ + NADPH -> dodecanoyl-[ACP] + NADP+ in the cytosol. MAR02171 (EC 2.3.1.85, 1.3.1.39), encoded by FASN. PMID 7567999. Rhea 41881, 41880; KEGG R04725; MetaNetX MNXR109081. Closed in the default model.
- dodecanoyl-[ACP] + H+ + malonyl-[ACP] -> [ACP] + 3-oxotetradecanoyl-[ACP] + CO2 in the cytosol. MAR02173 (EC 2.3.1.85, 2.3.1.41, 2.3.1.179), encoded by OXSM or FASN. PMID 11750882, 4452359, 6137188, 7567999, 7834997, 8962082. KEGG R04726; MetaNetX MNXR109082. Closed in the default model.
- 3-oxotetradecanoyl-[ACP] + H+ + NADPH -> HMA + NADP+ in the cytosol. MAR02174 (EC 2.3.1.85, 2.3.1.86, 1.1.1.100), encoded by FASN. PMID 11750882, 4452359, 6137188, 7567999, 7834997, 8962082. KEGG R04566; MetaNetX MNXR94944. Closed in the default model.
- HMA -> (2E)-tetradecenoyl-[ACP] + H2O in the cytosol. MAR02175 (EC 2.3.1.85, 4.2.1.59), encoded by FASN. PMID 7567999. KEGG R04568; MetaNetX MNXR94879. Closed in the default model.
- (2E)-tetradecenoyl-[ACP] + H+ + NADPH -> NADP+ + tetradecanoyl-[ACP] in the cytosol. MAR02176 (EC 2.3.1.85, 1.3.1.39), encoded by FASN. PMID 7567999. Rhea 41897, 41896; KEGG R04967; MetaNetX MNXR109256. Closed in the default model.
- H+ + malonyl-[ACP] + tetradecanoyl-[ACP] -> [ACP] + 3-oxohexadecanoyl-[ACP] + CO2 in the cytosol. MAR02178 (EC 2.3.1.85, 2.3.1.41, 2.3.1.179), encoded by OXSM or FASN. PMID 11750882, 4452359, 6137188, 7567999, 7834997, 8962082. KEGG R04968; MetaNetX MNXR109257. Closed in the default model.
- 3-oxohexadecanoyl-[ACP] + H+ + NADPH -> (R)-3-hydroxypalmitoyl-[ACP] + NADP+ in the cytosol. MAR02179 (EC 2.3.1.85, 2.3.1.86, 1.1.1.100), encoded by FASN. PMID 11750882, 4452359, 6137188, 7567999, 7834997, 8962082. KEGG R04543; MetaNetX MNXR94946. Closed in the default model.
- (R)-3-hydroxypalmitoyl-[ACP] -> (2E)-hexadecenoyl-[ACP] + H2O in the cytosol. MAR02180 (EC 2.3.1.85, 4.2.1.59), encoded by FASN. PMID 7567999. KEGG R04544; MetaNetX MNXR94881. Closed in the default model.
- (2E)-hexadecenoyl-[ACP] + H+ + NADPH -> hexadecanoyl-[ACP] + NADP+ in the cytosol. MAR02181 (EC 2.3.1.85, 1.3.1.39), encoded by FASN. PMID 7567999. Rhea 41913, 41912; KEGG R04970; MetaNetX MNXR109259. Closed in the default model.
- acetyl-CoA + ATP + HCO3- -> ADP + H+ + malonyl-CoA + Pi in the cytosol. MAR04156 (EC 6.4.1.2), encoded by ACACB or ACACA. PMID 7732023, 16854592, 18455495, 10677481, 16721829, 17126822, 235695, 24055, 6116153, 6116159, 6116163, 6138355, 7732023, 9099716. Rhea 11309, 11308; KEGG R00742; MetaNetX MNXR95219.
- acetyl-CoA + ATP + HCO3- -> ADP + H+ + malonyl-CoA + Pi in the mitochondria. MAR04295 (EC 6.4.1.2), encoded by ACACB. PMID 10677481, 16721829, 17126822, 235695, 24055, 6116153, 6116159, 6116163, 6138355, 7732023, 9099716. Rhea 11309, 11308; KEGG R00742; MetaNetX MNXR95219. Closed in the default model.